Pathway: Fatty acid metabolism - Corynebacterium hansenii
KEGG pathway chan01212
Organism: Corynebacterium hansenii (Prokaryotes > Bacteria > Actinomycetota > Corynebacterium)
Projected from a reference pathway through KEGG orthologs, so not all of it need apply to this organism.
Class: Pathway map

Fatty acid biosynthesis, elongation (module M00083, complete in this genome)
1. Acetyl-[acyl-carrier protein] + Malonyl-[acyl-carrier protein] => Acetoacetyl-[acp]. Acetyl-[acyl-carrier protein] + Malonyl-[acyl-carrier protein] <=> Acetoacetyl-[acp] + CO2 + Acyl-carrier protein (R04355, EC 2.3.1.-). Catalysed by fatty acid synthase, bacteria type: kasB (CHAN_03160).
2. Acetoacetyl-[acp] => (3R)-3-Hydroxybutanoyl-[acyl-carrier protein]. (3R)-3-Hydroxybutanoyl-[acyl-carrier protein] + NADP+ <=> Acetoacetyl-[acp] + NADPH + H+ (R04533, EC 1.1.1.100, 2.3.1.-). Catalysed by 3-oxoacyl-[acyl-carrier protein] reductase: fabG4 (CHAN_11835); fatty acid synthase, bacteria type: kasB.
3. (3R)-3-Hydroxybutanoyl-[acyl-carrier protein] => But-2-enoyl-[acyl-carrier protein]. (3R)-3-Hydroxybutanoyl-[acyl-carrier protein] <=> But-2-enoyl-[acyl-carrier protein] + H2O (R04428, EC 2.3.1.-). Catalysed by fatty acid synthase, bacteria type: kasB.
4. But-2-enoyl-[acyl-carrier protein] => Butyryl-[acp]. Butyryl-[acp] + NAD+ <=> But-2-enoyl-[acyl-carrier protein] + NADH + H+ (R04429, EC 2.3.1.-). Catalysed by fatty acid synthase, bacteria type: kasB.
5. Butyryl-[acp] + Malonyl-[acyl-carrier protein] => 3-Oxohexanoyl-[acp]. Butyryl-[acp] + Malonyl-[acyl-carrier protein] <=> 3-Oxohexanoyl-[acp] + CO2 + Acyl-carrier protein (R04952, EC 2.3.1.-). Catalysed by fatty acid synthase, bacteria type: kasB.
6. 3-Oxohexanoyl-[acp] => (3R)-3-Hydroxyhexanoyl-[acyl-carrier protein]. (3R)-3-Hydroxyhexanoyl-[acyl-carrier protein] + NADP+ <=> 3-Oxohexanoyl-[acp] + NADPH + H+ (R04953, EC 1.1.1.100, 2.3.1.-). Catalysed by 3-oxoacyl-[acyl-carrier protein] reductase: fabG4; fatty acid synthase, bacteria type: kasB.
7. (3R)-3-Hydroxyhexanoyl-[acyl-carrier protein] => trans-Hex-2-enoyl-[acp]. (3R)-3-Hydroxyhexanoyl-[acyl-carrier protein] <=> trans-Hex-2-enoyl-[acp] + H2O (R04954, EC 2.3.1.-). Catalysed by fatty acid synthase, bacteria type: kasB.
8. trans-Hex-2-enoyl-[acp] => Hexanoyl-[acp]. Hexanoyl-[acp] + NAD+ <=> trans-Hex-2-enoyl-[acp] + NADH + H+ (R04955, EC 2.3.1.-). Catalysed by fatty acid synthase, bacteria type: kasB.
9. Hexanoyl-[acp] + Malonyl-[acyl-carrier protein] => 3-Oxooctanoyl-[acp]. Hexanoyl-[acp] + Malonyl-[acyl-carrier protein] <=> 3-Oxooctanoyl-[acp] + CO2 + Acyl-carrier protein (R04957, EC 2.3.1.-). Catalysed by fatty acid synthase, bacteria type: kasB.
10. 3-Oxooctanoyl-[acp] => (3R)-3-Hydroxyoctanoyl-[acyl-carrier protein]. (3R)-3-Hydroxyoctanoyl-[acyl-carrier protein] + NADP+ <=> 3-Oxooctanoyl-[acp] + NADPH + H+ (R04536, EC 1.1.1.100, 2.3.1.-). Catalysed by 3-oxoacyl-[acyl-carrier protein] reductase: fabG4; fatty acid synthase, bacteria type: kasB.
11. (3R)-3-Hydroxyoctanoyl-[acyl-carrier protein] => trans-Oct-2-enoyl-[acp]. (3R)-3-Hydroxyoctanoyl-[acyl-carrier protein] <=> trans-Oct-2-enoyl-[acp] + H2O (R04537, EC 2.3.1.-). Catalysed by fatty acid synthase, bacteria type: kasB.
12. trans-Oct-2-enoyl-[acp] => Octanoyl-[acp]. Octanoyl-[acp] + NAD+ <=> trans-Oct-2-enoyl-[acp] + NADH + H+ (R04958, EC 2.3.1.-). Catalysed by fatty acid synthase, bacteria type: kasB.
13. Octanoyl-[acp] + Malonyl-[acyl-carrier protein] => 3-Oxodecanoyl-[acp]. Octanoyl-[acp] + Malonyl-[acyl-carrier protein] <=> 3-Oxodecanoyl-[acp] + CO2 + Acyl-carrier protein (R04960, EC 2.3.1.-). Catalysed by fatty acid synthase, bacteria type: kasB.
14. 3-Oxodecanoyl-[acp] => (3R)-3-Hydroxydecanoyl-[acyl-carrier protein]. (3R)-3-Hydroxydecanoyl-[acyl-carrier protein] + NADP+ <=> 3-Oxodecanoyl-[acp] + NADPH (R04534, EC 1.1.1.100, 2.3.1.-). Catalysed by 3-oxoacyl-[acyl-carrier protein] reductase: fabG4; fatty acid synthase, bacteria type: kasB.
15. (3R)-3-Hydroxydecanoyl-[acyl-carrier protein] => trans-Dec-2-enoyl-[acp]. (3R)-3-Hydroxydecanoyl-[acyl-carrier protein] <=> trans-Dec-2-enoyl-[acp] + H2O (R04535, EC 2.3.1.-). Catalysed by fatty acid synthase, bacteria type: kasB.
16. trans-Dec-2-enoyl-[acp] => Decanoyl-[acp]. Decanoyl-[acp] + NAD+ <=> trans-Dec-2-enoyl-[acp] + NADH + H+ (R04961, EC 2.3.1.-). Catalysed by fatty acid synthase, bacteria type: kasB.
17. Decanoyl-[acp] + Malonyl-[acyl-carrier protein] => 3-Oxododecanoyl-[acp]. Decanoyl-[acp] + Malonyl-[acyl-carrier protein] <=> 3-Oxododecanoyl-[acp] + CO2 + Acyl-carrier protein (R04963, EC 2.3.1.-). Catalysed by fatty acid synthase, bacteria type: kasB.
18. 3-Oxododecanoyl-[acp] => (3R)-3-Hydroxydodecanoyl-[acyl-carrier protein]. (3R)-3-Hydroxydodecanoyl-[acyl-carrier protein] + NADP+ <=> 3-Oxododecanoyl-[acp] + NADPH + H+ (R04964, EC 1.1.1.100, 2.3.1.-). Catalysed by 3-oxoacyl-[acyl-carrier protein] reductase: fabG4; fatty acid synthase, bacteria type: kasB.
19. (3R)-3-Hydroxydodecanoyl-[acyl-carrier protein] => trans-Dodec-2-enoyl-[acp]. (3R)-3-Hydroxydodecanoyl-[acyl-carrier protein] <=> trans-Dodec-2-enoyl-[acp] + H2O (R04965, EC 2.3.1.-). Catalysed by fatty acid synthase, bacteria type: kasB.
20. trans-Dodec-2-enoyl-[acp] => Dodecanoyl-[acyl-carrier protein]. Dodecanoyl-[acyl-carrier protein] + NAD+ <=> trans-Dodec-2-enoyl-[acp] + NADH + H+ (R04724, EC 2.3.1.-). Catalysed by fatty acid synthase, bacteria type: kasB.
21. Dodecanoyl-[acyl-carrier protein] + Malonyl-[acyl-carrier protein] => 3-Oxotetradecanoyl-[acp]. Dodecanoyl-[acyl-carrier protein] + Malonyl-[acyl-carrier protein] <=> 3-Oxotetradecanoyl-[acp] + CO2 + Acyl-carrier protein (R04726, EC 2.3.1.-). Catalysed by fatty acid synthase, bacteria type: kasB.
22. 3-Oxotetradecanoyl-[acp] => (3R)-3-Hydroxytetradecanoyl-[acyl-carrier protein]. (3R)-3-Hydroxytetradecanoyl-[acyl-carrier protein] + NADP+ <=> 3-Oxotetradecanoyl-[acp] + NADPH + H+ (R04566, EC 1.1.1.100, 2.3.1.-). Catalysed by 3-oxoacyl-[acyl-carrier protein] reductase: fabG4; fatty acid synthase, bacteria type: kasB.
23. (3R)-3-Hydroxytetradecanoyl-[acyl-carrier protein] => trans-Tetradec-2-enoyl-[acp]. (3R)-3-Hydroxytetradecanoyl-[acyl-carrier protein] <=> trans-Tetradec-2-enoyl-[acp] + H2O (R04568, EC 2.3.1.-). Catalysed by fatty acid synthase, bacteria type: kasB.
24. trans-Tetradec-2-enoyl-[acp] => Tetradecanoyl-[acp]. Tetradecanoyl-[acp] + NAD+ <=> trans-Tetradec-2-enoyl-[acp] + NADH + H+ (R04966, EC 2.3.1.-). Catalysed by fatty acid synthase, bacteria type: kasB.
25. Tetradecanoyl-[acp] + Malonyl-[acyl-carrier protein] => 3-Oxohexadecanoyl-[acp]. Tetradecanoyl-[acp] + Malonyl-[acyl-carrier protein] <=> 3-Oxohexadecanoyl-[acp] + CO2 + Acyl-carrier protein (R04968, EC 2.3.1.-). Catalysed by fatty acid synthase, bacteria type: kasB.
26. 3-Oxohexadecanoyl-[acp] => (3R)-3-Hydroxypalmitoyl-[acyl-carrier protein]. (3R)-3-Hydroxypalmitoyl-[acyl-carrier protein] + NADP+ <=> 3-Oxohexadecanoyl-[acp] + NADPH + H+ (R04543, EC 1.1.1.100, 2.3.1.-). Catalysed by 3-oxoacyl-[acyl-carrier protein] reductase: fabG4; fatty acid synthase, bacteria type: kasB.
27. (3R)-3-Hydroxypalmitoyl-[acyl-carrier protein] => trans-Hexadec-2-enoyl-[acp]. (3R)-3-Hydroxypalmitoyl-[acyl-carrier protein] <=> trans-Hexadec-2-enoyl-[acp] + H2O (R04544, EC 2.3.1.-). Catalysed by fatty acid synthase, bacteria type: kasB.
28. trans-Hexadec-2-enoyl-[acp] => Hexadecanoyl-[acp]. Hexadecanoyl-[acp] + NAD+ <=> trans-Hexadec-2-enoyl-[acp] + NADH + H+ (R04969, EC 2.3.1.-). Catalysed by fatty acid synthase, bacteria type: kasB.

beta-Oxidation (module M00087, partly present)
1. Palmitoyl-CoA => trans-Hexadec-2-enoyl-CoA. Palmitoyl-CoA + FAD <=> trans-Hexadec-2-enoyl-CoA + FADH2 (R01279, EC 1.3.3.6, 1.3.8.7). Catalysed by acyl-CoA oxidase: acrC1 (CHAN_00420); acyl-CoA dehydrogenase: bbsG1 (CHAN_03070), acrC2 (CHAN_12255), bbsG2 (CHAN_12490).
2. trans-Hexadec-2-enoyl-CoA <=> (S)-3-Hydroxyhexadecanoyl-CoA. (S)-3-Hydroxyhexadecanoyl-CoA <=> trans-Hexadec-2-enoyl-CoA + H2O (R04738, EC 4.2.1.17). Catalysed by enoyl-CoA hydratase: echA4 (CHAN_11535); 3-hydroxyacyl-CoA dehydrogenase / enoyl-CoA hydratase / 3-hydroxybutyryl-CoA epimerase: fadB1 (CHAN_04180), fadJ (CHAN_13080).
3. (S)-3-Hydroxyhexadecanoyl-CoA <=> 3-Oxopalmitoyl-CoA. (S)-3-Hydroxyhexadecanoyl-CoA + NAD+ <=> 3-Oxopalmitoyl-CoA + NADH + H+ (R04737, EC 1.1.1.35). Catalysed by 3-hydroxyacyl-CoA dehydrogenase / enoyl-CoA hydratase / 3-hydroxybutyryl-CoA epimerase: fadB1, fadJ.
4. 3-Oxopalmitoyl-CoA <=> Tetradecanoyl-CoA + Acetyl-CoA. Reaction R03991. No gene is listed for this step.
5. Tetradecanoyl-CoA => trans-Tetradec-2-enoyl-CoA. Tetradecanoyl-CoA + FAD <=> trans-Tetradec-2-enoyl-CoA + FADH2 (R03990, EC 1.3.3.6, 1.3.8.7). Catalysed by acyl-CoA oxidase: acrC1; acyl-CoA dehydrogenase: bbsG1, acrC2, bbsG2.
6. trans-Tetradec-2-enoyl-CoA <=> (S)-3-Hydroxytetradecanoyl-CoA. (S)-3-Hydroxytetradecanoyl-CoA <=> trans-Tetradec-2-enoyl-CoA + H2O (R04740, EC 4.2.1.17). Catalysed by enoyl-CoA hydratase: echA4; 3-hydroxyacyl-CoA dehydrogenase / enoyl-CoA hydratase / 3-hydroxybutyryl-CoA epimerase: fadB1, fadJ.
7. (S)-3-Hydroxytetradecanoyl-CoA <=> 3-Oxotetradecanoyl-CoA. (S)-3-Hydroxytetradecanoyl-CoA + NAD+ <=> 3-Oxotetradecanoyl-CoA + NADH (R04739, EC 1.1.1.35). Catalysed by 3-hydroxyacyl-CoA dehydrogenase / enoyl-CoA hydratase / 3-hydroxybutyryl-CoA epimerase: fadB1, fadJ.
8. 3-Oxotetradecanoyl-CoA <=> Lauroyl-CoA + Acetyl-CoA. Reaction R03858. No gene is listed for this step.
9. Lauroyl-CoA => 2-trans-Dodecenoyl-CoA. Lauroyl-CoA + FAD <=> 2-trans-Dodecenoyl-CoA + FADH2 (R03857, EC 1.3.3.6, 1.3.8.7). Catalysed by acyl-CoA oxidase: acrC1; acyl-CoA dehydrogenase: bbsG1, acrC2, bbsG2.
10. 2-trans-Dodecenoyl-CoA <=> (S)-3-Hydroxydodecanoyl-CoA. (S)-3-Hydroxydodecanoyl-CoA <=> 2-trans-Dodecenoyl-CoA + H2O (R04170, EC 4.2.1.17). Catalysed by enoyl-CoA hydratase: echA4; 3-hydroxyacyl-CoA dehydrogenase / enoyl-CoA hydratase / 3-hydroxybutyryl-CoA epimerase: fadB1, fadJ.
11. (S)-3-Hydroxydodecanoyl-CoA <=> 3-Oxododecanoyl-CoA. (S)-3-Hydroxydodecanoyl-CoA + NAD+ <=> 3-Oxododecanoyl-CoA + NADH + H+ (R04741, EC 1.1.1.35). Catalysed by 3-hydroxyacyl-CoA dehydrogenase / enoyl-CoA hydratase / 3-hydroxybutyryl-CoA epimerase: fadB1, fadJ.
12. 3-Oxododecanoyl-CoA <=> Decanoyl-CoA + Acetyl-CoA. Reaction R04742. No gene is listed for this step.
13. Decanoyl-CoA => trans-Dec-2-enoyl-CoA. Decanoyl-CoA + FAD <=> trans-Dec-2-enoyl-CoA + FADH2 (R04754, EC 1.3.3.6, 1.3.8.7). Catalysed by acyl-CoA oxidase: acrC1; acyl-CoA dehydrogenase: bbsG1, acrC2, bbsG2.
14. trans-Dec-2-enoyl-CoA <=> (S)-Hydroxydecanoyl-CoA. (S)-Hydroxydecanoyl-CoA <=> trans-Dec-2-enoyl-CoA + H2O (R04744, EC 4.2.1.17). Catalysed by enoyl-CoA hydratase: echA4; 3-hydroxyacyl-CoA dehydrogenase / enoyl-CoA hydratase / 3-hydroxybutyryl-CoA epimerase: fadB1, fadJ.
15. (S)-Hydroxydecanoyl-CoA <=> 3-Oxodecanoyl-CoA. Reaction R04743. No gene is listed for this step.
16. 3-Oxodecanoyl-CoA <=> Octanoyl-CoA + Acetyl-CoA. Reaction R03778. No gene is listed for this step.
17. Octanoyl-CoA => trans-Oct-2-enoyl-CoA. Octanoyl-CoA + FAD <=> trans-Oct-2-enoyl-CoA + FADH2 (R03777, EC 1.3.3.6, 1.3.8.7). Catalysed by acyl-CoA oxidase: acrC1; acyl-CoA dehydrogenase: bbsG1, acrC2, bbsG2.
18. trans-Oct-2-enoyl-CoA <=> (S)-3-Hydroxyoctanoyl-CoA. (S)-3-Hydroxyoctanoyl-CoA <=> trans-Oct-2-enoyl-CoA + H2O (R04746, EC 4.2.1.17). Catalysed by enoyl-CoA hydratase: echA4; 3-hydroxyacyl-CoA dehydrogenase / enoyl-CoA hydratase / 3-hydroxybutyryl-CoA epimerase: fadB1, fadJ.
19. (S)-3-Hydroxyoctanoyl-CoA <=> 3-Oxooctanoyl-CoA. (S)-3-Hydroxyoctanoyl-CoA + NAD+ <=> 3-Oxooctanoyl-CoA + NADH + H+ (R04745, EC 1.1.1.35). Catalysed by 3-hydroxyacyl-CoA dehydrogenase / enoyl-CoA hydratase / 3-hydroxybutyryl-CoA epimerase: fadB1, fadJ.
20. 3-Oxooctanoyl-CoA <=> Hexanoyl-CoA + Acetyl-CoA. Reaction R04747. No gene is listed for this step.
21. Hexanoyl-CoA => trans-Hex-2-enoyl-CoA. Hexanoyl-CoA + FAD <=> trans-Hex-2-enoyl-CoA + FADH2 (R04751, EC 1.3.3.6, 1.3.8.7). Catalysed by acyl-CoA oxidase: acrC1; acyl-CoA dehydrogenase: bbsG1, acrC2, bbsG2.
22. trans-Hex-2-enoyl-CoA <=> (S)-Hydroxyhexanoyl-CoA. (S)-Hydroxyhexanoyl-CoA <=> trans-Hex-2-enoyl-CoA + H2O (R04749, EC 4.2.1.17). Catalysed by enoyl-CoA hydratase: echA4; 3-hydroxyacyl-CoA dehydrogenase / enoyl-CoA hydratase / 3-hydroxybutyryl-CoA epimerase: fadB1, fadJ.
23. (S)-Hydroxyhexanoyl-CoA <=> 3-Oxohexanoyl-CoA. (S)-Hydroxyhexanoyl-CoA + NAD+ <=> 3-Oxohexanoyl-CoA + NADH + H+ (R04748, EC 1.1.1.35). Catalysed by 3-hydroxyacyl-CoA dehydrogenase / enoyl-CoA hydratase / 3-hydroxybutyryl-CoA epimerase: fadB1, fadJ.
24. 3-Oxohexanoyl-CoA <=> Butanoyl-CoA + Acetyl-CoA. Acetyl-CoA + Butanoyl-CoA <=> CoA + 3-Oxohexanoyl-CoA (R01177, EC 2.3.1.9). Catalysed by acetyl-CoA C-acetyltransferase: CHAN_02620, fadA1 (CHAN_04175), fadI (CHAN_11830), fadA2 (CHAN_13075).
25. Butanoyl-CoA <=> Crotonoyl-CoA. Butanoyl-CoA + FAD <=> FADH2 + Crotonoyl-CoA (R01175, EC 1.3.3.6, 1.3.8.7). Catalysed by acyl-CoA oxidase: acrC1; acyl-CoA dehydrogenase: bbsG1, acrC2, bbsG2.
26. Crotonoyl-CoA <=> (S)-3-Hydroxybutanoyl-CoA. (S)-3-Hydroxybutanoyl-CoA <=> Crotonoyl-CoA + H2O (R03026, EC 4.2.1.17). Catalysed by enoyl-CoA hydratase: echA4; 3-hydroxyacyl-CoA dehydrogenase / enoyl-CoA hydratase / 3-hydroxybutyryl-CoA epimerase: fadB1, fadJ.
27. (S)-3-Hydroxybutanoyl-CoA <=> Acetoacetyl-CoA. (S)-3-Hydroxybutanoyl-CoA + NAD+ <=> Acetoacetyl-CoA + NADH + H+ (R01975, EC 1.1.1.35). Catalysed by 3-hydroxyacyl-CoA dehydrogenase / enoyl-CoA hydratase / 3-hydroxybutyryl-CoA epimerase: fadB1, fadJ.
28. Acetoacetyl-CoA <=> Acetyl-CoA. 2 Acetyl-CoA <=> CoA + Acetoacetyl-CoA (R00238, EC 2.3.1.9). Catalysed by acetyl-CoA C-acetyltransferase: CHAN_02620, fadA1, fadI, fadA2.

Fatty acid biosynthesis, initiation (module M00082, partly present)
1. Acetyl-CoA => Malonyl-CoA. ATP + Acetyl-CoA + HCO3- <=> ADP + Orthophosphate + Malonyl-CoA (R00742, EC 6.4.1.2). Catalysed by acetyl-CoA/propionyl-CoA/long-chain acyl-CoA carboxylase, biotin carboxylase, biotin carboxyl carrier protein: accC1 (CHAN_11245).
2. Malonyl-CoA => Malonyl-[acyl-carrier protein]. Malonyl-CoA + Acyl-carrier protein <=> CoA + Malonyl-[acyl-carrier protein] (R01626, EC 2.3.1.-). Catalysed by fatty acid synthase, bacteria type: kasB.
3. From the substrate of step 1: Acetyl-CoA => Acetyl-[acyl-carrier protein]. Acetyl-CoA + Acyl-carrier protein <=> CoA + Acetyl-[acyl-carrier protein] (R01624, EC 2.3.1.-). Catalysed by fatty acid synthase, bacteria type: kasB.
4. Acetyl-[acyl-carrier protein] + Malonyl-[acyl-carrier protein] => Acetoacetyl-[acp]. Reaction R04355 (kasB), as in step 1 of module M00083.

Further reactions
(6Z,9Z,12Z,15Z,18Z,21Z)-Tetracosahexaenoyl-CoA => (2E,6Z,9Z,12Z,15Z,18Z,21Z)-Tetracosaheptaenoyl-CoA. (6Z,9Z,12Z,15Z,18Z,21Z)-Tetracosahexaenoyl-CoA + Oxygen <=> (2E,6Z,9Z,12Z,15Z,18Z,21Z)-Tetracosaheptaenoyl-CoA + Hydrogen peroxide (R07934, EC 1.3.3.6). Catalysed by acyl-CoA oxidase: acrC1.
(6Z,9Z,12Z,15Z,18Z)-Tetracosapentaenoyl-CoA => (2E,6Z,9Z,12Z,15Z,18Z)-Tetracosahexaenoyl-CoA. (6Z,9Z,12Z,15Z,18Z)-Tetracosapentaenoyl-CoA + Oxygen <=> (2E,6Z,9Z,12Z,15Z,18Z)-Tetracosahexaenoyl-CoA + Hydrogen peroxide (R07950, EC 1.3.3.6). Catalysed by acyl-CoA oxidase: acrC1.
Hexadecanoic acid => Palmitoyl-CoA. ATP + Hexadecanoic acid + CoA <=> AMP + Palmitoyl-CoA + Diphosphate (R01280, EC 6.2.1.3). Catalysed by long-chain-fatty-acid---CoA ligase: fadD (CHAN_01410), CHAN_02575, CHAN_09645.
Hexadecanoyl-[acp] => 3-Oxostearoyl-[acp]. Hexadecanoyl-[acp] + Malonyl-[acyl-carrier protein] <=> 3-Oxostearoyl-[acp] + Acyl-carrier protein + CO2 (R07762, EC 2.3.1.-). Catalysed by fatty acid synthase, bacteria type: kasB.
3-Oxostearoyl-[acp] => (3R)-3-Hydroxyoctadecanoyl-[acyl-carrier protein]. 3-Oxostearoyl-[acp] + NADPH + H+ <=> (3R)-3-Hydroxyoctadecanoyl-[acyl-carrier protein] + NADP+ (R07763, EC 1.1.1.100, 2.3.1.-). Catalysed by 3-oxoacyl-[acyl-carrier protein] reductase: fabG4; fatty acid synthase, bacteria type: kasB.
(3R)-3-Hydroxyoctadecanoyl-[acyl-carrier protein] => (2E)-Octadecenoyl-[acp]. (3R)-3-Hydroxyoctadecanoyl-[acyl-carrier protein] <=> (2E)-Octadecenoyl-[acp] + H2O (R07764, EC 2.3.1.-). Catalysed by fatty acid synthase, bacteria type: kasB.
(2E)-Octadecenoyl-[acp] => Octadecanoyl-[acyl-carrier protein]. (2E)-Octadecenoyl-[acp] + NADH + H+ <=> Octadecanoyl-[acyl-carrier protein] + NAD+ (R07765, EC 2.3.1.-). Catalysed by fatty acid synthase, bacteria type: kasB.
Hexadecanoyl-[acp] => Palmitoyl-CoA. Hexadecanoyl-[acp] + CoA <=> Palmitoyl-CoA + Acyl-carrier protein (R10700, EC 2.3.1.-). Catalysed by fatty acid synthase, bacteria type: kasB.
Links Stearoyl-CoA and Oleoyl-CoA. Stearoyl-CoA + NADPH + H+ + Oxygen <=> Oleoyl-CoA + NADP+ + 2 H2O (R12048, EC 1.14.19.-). Catalysed by NADPH-dependent stearoyl-CoA 9-desaturase: desA3 (CHAN_02765); stearoyl-CoA 9-desaturase NADPH oxidoreductase: CHAN_02760.

Modules complete in this genome
beta-Oxidation, acyl-CoA synthesis (M00086)
Fatty acid biosynthesis, elongation (M00083)
